blankName (saracardoso/Metabolic_Models): Retinol metabolism
Organism: Homo sapiens
63 reactions and 99 genes.

reaction | equation | compartment | EC | gene rule | PMID
MAR06632 | NADP+ + retinol → H+ + NADPH + retinal | endoplasmic reticulum | 1.1.1.300 | RDH11 or DHRS9 or RDH8 or RDH10 or RDH12 or DHRS3 | -
MAR06647 | H2O + NAD+ + retinal → 2 H+ + NADH + retinoate | endoplasmic reticulum | 1.2.1.36 | ALDH1A2 or ALDH1A1 | - Closed in the default model.
MAR06658 | H+ + NADPH + O2 + retinoate → 18-hydroxy-all-trans-retinoate + H2O + NADP+ | endoplasmic reticulum | 1.14.14.1 | CYP3A43 or CYP2D6 or CYP3A5 or CYP2C18 or CYP2E1 or CYP2J2 or CYP19A1 or CYP1B1 or CYP2C9 or CYP2C8 or CYP1A1 or CYP1A2 or CYP4B1 or CYP2U1 or CYP3A4 or CYP3A7 or CYP2C19 or CYP2S1 or CYP4F11 or CYP4Z1 or CYP4F12 or CYP4X1 or CYP4F8 or CYP2B6 or CYP2F1 or CYP2A13 or CYP2A7 or CYP2A6 | 12091498, 10823918
MAR06660 | 9-cis-retinoate ⇌ retinoate | endoplasmic reticulum | - | - | 9647871
MAR06701 | H+ + NADPH + O2 + retinoate → 4-hydroxy-all-trans-retinoate + H2O + NADP+ | endoplasmic reticulum | 1.14.-.- | CYP26A1 | -
MAR06703 | 4-hydroxy-all-trans-retinoate + H+ + NADPH + O2 → 4-oxo-all-trans-retinoate + 2 H2O + NADP+ | endoplasmic reticulum | 1.14.-.- | CYP26B1 | -
MAR08713 | retinoate + UDP-glucuronate → retinoyl-glucuronide + UDP | endoplasmic reticulum | 2.4.1.17 | UGT1A1 or UGT1A8 or UGT1A10 | -
MAR06649 | H+ + NADPH + O2 + retinal → 4-OH-retinal + H2O + NADP+ | endoplasmic reticulum | 1.14.14.1 | CYP1A2 | 9647871
MAR06650 | retinal → 9-cis-retinal | endoplasmic reticulum | - | RBP2 or RBP1 | 9647871
MAR06652 | 9-cis-retinal + H2O + NAD+ → 9-cis-retinoate + 2 H+ + NADH | endoplasmic reticulum | 1.2.1.36 | ALDH1A2 or ALDH1A1 | 11007799, 11279029, 10559215 Closed in the default model.
MAR06665 | 9-cis-retinoate + NADPH + O2 → 4-oxo-9-cis-retinoate + H+ + H2O + NADP+ | endoplasmic reticulum | 1.14.-.- | CYP26B1 | 12091498, 10823918
MAR06669 | 4-oxo-9-cis-retinoate + UDP-glucuronate → 4-oxo-9-cis-retinoyl-beta-glucuronide + UDP | endoplasmic reticulum | 2.4.1.17 | UGT2B10 or UGT2A3 or UGT2B28 or UGT3A1 or UGT2B4 or UGT1A6 or UGT3A2 or UGT2B7 or UGT2A1 or UGT2B15 or UGT2B17 or UGT2B11 or UGT1A5 or UGT1A9 or UGT1A1 or UGT1A8 or UGT1A10 or UGT1A3 or UGT1A7 or UGT1A4 | 8295481
MAR06654 | 9-cis-retinal + H+ + NADPH + O2 → 4-OH-9-cis-retinal + H2O + NADP+ | endoplasmic reticulum | 1.14.14.1 | CYP1A2 | 9647871
MAR06656 | 4-OH-9-cis-retinal + H+ + NADPH + O2 → 4-oxo-9-cis-retinal + 2 H2O + NADP+ | endoplasmic reticulum | 1.14.14.1 | CYP1A2 | -
MAR06673 | 13-cis-retinal ⇌ retinal | endoplasmic reticulum | - | - | 9647871
MAR06633 | NAD+ + retinol → H+ + NADH + retinal | endoplasmic reticulum | 1.1.1.1, 1.1.1.105 | HSD17B6 or RDH5 or ADHFE1 or SDR16C5 or ADH6 or ADH1A or ADH7 or ADH1B or ADH5 or ADH4 or ADH1C | - Closed in the default model.
MAR06636 | H2O + retinyl-ester → H+ + retinol + fatty acid pool | cytosol | 3.1.1.1, 3.1.1.3 | PNPLA4 or LIPE or PNPLA3 or LIPG or AADAC or DAGLA or RBP4 or CES5A or DAGLB or LIPC or CEL or CES3 or CES2 or PNLIP or PNPLA2 or LIPF or PNLIPRP1 or CES1 or PNLIPRP3 or PNLIPRP2 | - Closed in the default model.
MAR06630 | NADP+ + retinol → H+ + NADPH + retinal | cytosol | 1.1.1.300 | RDH11 or DHRS9 or RDH8 or RDH10 or RDH12 or DHRS3 | - Closed in the default model.
MAR06646 | H2O + NAD+ + retinal → 2 H+ + NADH + retinoate | cytosol | 1.2.1.36 | ALDH1A2 or ALDH1A1 | - Closed in the default model.
MAR06657 | H+ + NADPH + O2 + retinoate → 18-hydroxy-all-trans-retinoate + H2O + NADP+ | cytosol | 1.14.14.1 | CYP3A43 or CYP2D6 or CYP3A5 or CYP2C18 or CYP2E1 or CYP2J2 or CYP19A1 or CYP1B1 or CYP2C9 or CYP2C8 or CYP1A1 or CYP1A2 or CYP4B1 or CYP2U1 or CYP3A4 or CYP3A7 or CYP2C19 or CYP2S1 or CYP4F11 or CYP4Z1 or CYP4F12 or CYP4X1 or CYP4F8 or CYP2B6 or CYP2F1 or CYP2A13 or CYP2A7 or CYP2A6 | 12091498, 10823918
MAR06700 | H+ + NADPH + O2 + retinoate → 4-hydroxy-all-trans-retinoate + H2O + NADP+ | cytosol | 1.14.-.- | CYP26A1 | -
MAR06702 | 4-hydroxy-all-trans-retinoate + H+ + NADPH + O2 → 4-oxo-all-trans-retinoate + 2 H2O + NADP+ | cytosol | 1.14.-.- | CYP26B1 | -
MAR08698 | 2 H+ + NADPH + retinoate ⇌ H2O + NADP+ + retinal | cytosol | - | - | -
MAR06648 | H+ + NADPH + O2 + retinal → 4-OH-retinal + H2O + NADP+ | cytosol | 1.14.14.1 | CYP1A2 | 9647871
MAR06651 | retinal → 11-cis-retinal | cytosol | - | RBP2 or RBP1 | - Closed in the default model.
MAR06638 | 11-cis-retinal + H+ + NADH → 11-cis-retinol + NAD+ | cytosol | 1.1.1.105 | HSD17B6 or RDH5 or RDH16 or RLBP1 or DHRS4 or SDR16C5 or DHRS4L2 or RBP3 | - Closed in the default model.
MAR08711 | 11-cis-retinol ⇌ retinol | cytosol | - | - | -
MAR06631 | NAD+ + retinol → H+ + NADH + retinal | cytosol | 1.1.1.1, 1.1.1.105 | HSD17B6 or RDH5 or ADHFE1 or SDR16C5 or ADH6 or ADH1A or ADH7 or ADH1B or ADH5 or ADH4 or ADH1C | - Closed in the default model.
MAR06690 | APE + H+ + H2O ⇌ PE-LD pool + retinal | cytosol | - | - | -
MAR06691 | A2PE-H2 + H2O ⇌ APE + H+ + retinal | cytosol | - | - | -
MAR08702 | 9-cis-retinal ⇌ retinal | cytosol | - | - | -
MAR06634 | NADPH + O2 + retinol → 4-oxoretinol + H+ + H2O + NADP+ | cytosol | 1.14.-.- | CYP26A1 | -
MAR06641 | H+ + NADPH + O2 + retinol → 4-hydroxyvitamin A1 + H2O + NADP+ | cytosol | 1.14.-.- | CYP26B1 | 9581846
MAR06643 | retinol → 9-cis-retinol | cytosol | - | RBP2 or RBP1 | -
MAR06645 | retinol → 13-cis-retinol | cytosol | - | RBP2 or RBP1 | -
MAR08710 | 13-cis-retinal + H+ + NADH ⇌ 13-cis-retinol + NAD+ | cytosol | 1.1.1.315 | RDH5 | -
MAR08709 | 11-cis-retinal + H+ + NADPH → 11-cis-retinol + NADP+ | cytosol | 1.1.1.105 | HSD17B6 or RDH5 or RDH16 or RLBP1 or DHRS4 or SDR16C5 or DHRS4L2 or RBP3 | - Closed in the default model.
MAR08700 | H+ + NADPH + O2 + retinoate → 4-hydroxyretinoic acid + H2O + NADP+ | cytosol | - | CYP2J2 or CYP2C9 or CYP2C8 | - Closed in the default model.
MAR06637 | H2O + retinyl-ester → 11-cis-retinol + H+ + fatty acid pool | cytosol | 3.1.1.64 | RPE65 | - Closed in the default model.
MAR06642 | H+ + NADPH + O2 + retinol → 4-hydroxyvitamin A1 + H2O + NADP+ | endoplasmic reticulum | 1.14.-.- | CYP26B1 | 9581846
MAR06644 | 9-cis-retinal + H+ + NADH → 9-cis-retinol + NAD+ | cytosol | 1.1.1.105 | HSD17B6 or RDH5 or RDH16 or RLBP1 or DHRS4 or SDR16C5 or DHRS4L2 or RBP3 | - Closed in the default model.
MAR06653 | 9-cis-retinal + H+ + NADPH + O2 → 4-OH-9-cis-retinal + H2O + NADP+ | cytosol | 1.14.14.1 | CYP1A2 | 9647871
MAR06655 | 4-OH-9-cis-retinal + H+ + NADPH + O2 → 4-oxo-9-cis-retinal + 2 H2O + NADP+ | cytosol | 1.14.14.1 | CYP1A2 | -
MAR06659 | 9-cis-retinoate → retinoate | cytosol | - | - | 9647871 Closed in the default model.
MAR06664 | 9-cis-retinoate + NADPH + O2 → 4-oxo-9-cis-retinoate + H+ + H2O + NADP+ | cytosol | 1.14.-.- | CYP26B1 | 12091498, 10823918
MAR06668 | 4-oxo-9-cis-retinoate + UDP-glucuronate ⇌ 4-oxo-9-cis-retinoyl-beta-glucuronide + UDP | cytosol | 2.4.1.17 | UGT2B10 or UGT2A3 or UGT2B28 or UGT3A1 or UGT2B4 or UGT1A6 or UGT3A2 or UGT2B7 or UGT2A1 or UGT2B15 or UGT2B17 or UGT2B11 or UGT1A5 or UGT1A9 or UGT1A1 or UGT1A8 or UGT1A10 or UGT1A3 or UGT1A7 or UGT1A4 | 8295481
MAR06672 | 13-cis-retinal → retinal | cytosol | - | - | 9647871 Closed in the default model.
MAR06674 | 13-cis-retinal + H2O + NAD+ → 2 H+ + NADH + retinoate | endoplasmic reticulum | 1.2.1.36 | ALDH1A2 or ALDH1A1 | 10559215 Closed in the default model.
MAR06675 | 13-cis-retinal + H2O + NAD+ → 13-cis-retinoate + 2 H+ + NADH | cytosol | 1.2.1.36 | ALDH1A2 or ALDH1A1 | 10559215, 11007799 Closed in the default model.
MAR06661 | 13-cis-retinoate → retinoate | cytosol | - | GSTM1 | 9647871 Closed in the default model.
MAR06679 | 13-cis-retinoate + UDP-glucuronate → 13-cis-retinoyl-glucuronide + UDP | cytosol | 2.4.1.17 | UGT2B10 or UGT2A3 or UGT2B28 or UGT3A1 or UGT2B4 or UGT1A6 or UGT3A2 or UGT2B7 or UGT2A1 or UGT2B15 or UGT2B17 or UGT2B11 or UGT1A5 or UGT1A9 or UGT1A1 or UGT1A8 or UGT1A10 or UGT1A3 or UGT1A7 or UGT1A4 | 10702251
MAR06687 | 13-cis-retinoate + H+ + NADPH + O2 → 5,8-epoxy-13-cis-retinoate + H2O + NADP+ | cytosol | 1.14.-.- | CYP26B1 | 11221542
MAR06676 | 13-cis-retinal + H2O + NAD+ → 13-cis-retinoate + 2 H+ + NADH | endoplasmic reticulum | 1.2.1.36 | ALDH1A2 or ALDH1A1 | 10559215, 11007799 Closed in the default model.
MAR06662 | 13-cis-retinoate → retinoate | endoplasmic reticulum | - | - | 9647871 Closed in the default model.
MAR06680 | 13-cis-retinoate + UDP-glucuronate → 13-cis-retinoyl-beta-D-glucuronide + UDP | endoplasmic reticulum | 2.4.1.17 | UGT2B10 or UGT2A3 or UGT2B28 or UGT3A1 or UGT2B4 or UGT1A6 or UGT3A2 or UGT2B7 or UGT2A1 or UGT2B15 or UGT2B17 or UGT2B11 or UGT1A5 or UGT1A9 or UGT1A1 or UGT1A8 or UGT1A10 or UGT1A3 or UGT1A7 or UGT1A4 | 10702251
MAR06682 | 13-cis-retinoate + H+ + NADPH + O2 → 4-oxo-13-cis-retinoate + H2O + NADP+ | endoplasmic reticulum | 1.14.-.- | CYP26B1 | 12091498, 10823918
MAR08717 | 13-cis-retinoate + UDP-glucuronate → 13-cis-retinoyl-glucuronide + UDP | endoplasmic reticulum | 2.4.1.17 | UGT1A1 or UGT1A8 or UGT1A10 | - Closed in the default model.
MAR06677 | 13-cis-retinal + H+ + NADPH + O2 → 4-OH-13-cis-retinal + H2O + NADP+ | cytosol | 1.14.-.- | CYP26A1 | 9647871
MAR06678 | 13-cis-retinal + H+ + NADPH + O2 → 4-OH-13-cis-retinal + H2O + NADP+ | endoplasmic reticulum | 1.14.-.- | CYP26A1 | 9647871
MAR06692 | A2PE-H2 + FAD ⇌ A2PE + FADH2 | cytosol | - | - | -
MAR06693 | A2PE + H2O ⇌ H+ + N-retinylidene-N-retinylethanolamine + phosphatidate-LD-PE pool | cytosol | - | - | -
MAR08697 | beta-carotene + O2 → 2 retinal | cytosol | 3.1.6.14 | BCO1 | -
MAR08699 | 13-cis-retinal + H2O + NADP+ → 13-cis-retinoate + 2 H+ + NADPH | cytosol | - | - | - Closed in the default model.

Genes: RDH11, DHRS9, RDH8, RDH10, RDH12, DHRS3, HSD17B6, RDH5, ADHFE1, SDR16C5, ADH6, ADH1A, ADH7, ADH1B, ADH5, ADH4, ADH1C, CYP26A1, PNPLA4, LIPE, PNPLA3, LIPG, AADAC, DAGLA, RBP4, CES5A, DAGLB, LIPC, CEL, CES3, CES2, PNLIP, PNPLA2, LIPF, PNLIPRP1, CES1, PNLIPRP3, PNLIPRP2, RPE65, RDH16, RLBP1, DHRS4, DHRS4L2, RBP3, CYP26B1, RBP2, RBP1, ALDH1A2, ALDH1A1, CYP1A2, CYP3A43, CYP2D6, CYP3A5, CYP2C18, CYP2E1, CYP2J2, CYP19A1, CYP1B1, CYP2C9, CYP2C8, CYP1A1, CYP4B1, CYP2U1, CYP3A4, CYP3A7, CYP2C19, CYP2S1, CYP4F11, CYP4Z1, CYP4F12, CYP4X1, CYP4F8, CYP2B6, CYP2F1, CYP2A13, CYP2A7, CYP2A6, GSTM1, UGT2B10, UGT2A3, UGT2B28, UGT3A1, UGT2B4, UGT1A6, UGT3A2, UGT2B7, UGT2A1, UGT2B15, UGT2B17, UGT2B11, UGT1A5, UGT1A9, UGT1A1, UGT1A8, UGT1A10, UGT1A3, UGT1A7, UGT1A4, BCO1